Alginate biosynthesis in an organism or community that the file does not name
Subsystem of SRR9206143.asm1 (Gibbons-Lab/2021_microbiome_course_data), a genome-scale metabolic model of an organism or community that the file does not name. It holds 4 reactions and 2 genes.
The model file names no subsystems; reactions are grouped by the subsystem or pathway that their identifiers have in BiGG, VMH, KEGG or MetaCyc, so a group may be only a fragment of its pathway.

reaction | equation | compartment | EC | gene rule | PMID
GDPMANNDH: GDP mannose 6 dehydrogenase | GDP-D-mannose + H2O + 2 NAD+ -> GDP D mannuronate + 3 H+ + 2 NADH | cytosol | - | k141_108_47 | -
PALGSKT: Prealginate biosynthesis from KT2440 | 5 GDP D mannuronate [cytosol] + H2O [cytosol] -> 5 GDP [cytosol] + 5 H+ [periplasm] + Prealginate KT2440 beta 1 4 linked copolymers of beta D mannuronic acid 5 units [periplasm] | several | - | - | -
ALGAC5: O Acetylation of Alginate  5 units   acetyl coa dependent | 5 Acetyl-CoA [cytosol] + Prealginate KT2440 beta 1 4 linked copolymers of beta D mannuronic acid 5 units [periplasm] -> Alginate 5 units of D mannuronate completelly acetylated [periplasm] + 5 CoA [cytosol] | several | - | k141_118_9 | -
ALGSex6: Alginate secretion  AlgE dependent | Alginate 5 units of D mannuronate completelly acetylated [periplasm] -> Alginate 5 units of D mannuronate completelly acetylated [extracellular space] | several | - | - | -

Genes: k141_118_9, k141_108_47